Metabolic pathways - Afipia carboxydohydrogena (part 4 of 7)
KEGG pathway pcax01100
Organism: Afipia carboxydohydrogena (Prokaryotes > Bacteria > Alphaproteobacteria > Afipia)
Derived from the reference map by orthology, which does not show that the pathway is active here.

## Riboflavin biosynthesis, plants and bacteria, GTP => riboflavin/FMN/FAD (module M00125, partly present)
(8) Riboflavin <=> FMN. ATP + Riboflavin <=> ADP + FMN (R00549, EC 2.7.1.26). Catalysed by riboflavin kinase / FMN adenylyltransferase: AFIC_002768.
(9) FMN <=> FAD. ATP + FMN <=> Diphosphate + FAD (R00161, EC 2.7.7.2). Catalysed by riboflavin kinase / FMN adenylyltransferase: AFIC_002768.

## Deoxyribonucleotide biosynthesis, ADP/GDP/CDP/UDP => dATP/dGTP/dCTP/dUTP (module M00053, partly present)
(1) ADP <=> dADP. dADP + Thioredoxin disulfide + H2O <=> Thioredoxin + ADP (R02017, EC 1.17.4.1). Catalysed by ribonucleoside-diphosphate reductase alpha chain: AFIC_001855, AFIC_002227.
(2) dADP <=> dATP. ATP + dADP <=> ADP + dATP (R01137, EC 2.7.4.6). Catalysed by nucleoside-diphosphate kinase: ndk.
(3) New starting compound: GDP <=> dGDP. dGDP + Thioredoxin disulfide + H2O <=> GDP + Thioredoxin (R02019, EC 1.17.4.1). Catalysed by ribonucleoside-diphosphate reductase alpha chain: AFIC_001855, AFIC_002227.
(4) dGDP <=> dGTP. ATP + dGDP <=> ADP + dGTP (R01857, EC 2.7.4.6). Catalysed by nucleoside-diphosphate kinase: ndk.
(5) New starting compound: CDP <=> dCDP. dCDP + Thioredoxin disulfide + H2O <=> Thioredoxin + CDP (R02024, EC 1.17.4.1). Catalysed by ribonucleoside-diphosphate reductase alpha chain: AFIC_001855, AFIC_002227.
(6) dCDP <=> dCTP. ATP + dCDP <=> ADP + dCTP (R02326, EC 2.7.4.6). Catalysed by nucleoside-diphosphate kinase: ndk.
(7) New starting compound: UDP <=> dUDP. dUDP + Thioredoxin disulfide + H2O <=> Thioredoxin + UDP (R02018, EC 1.17.4.1). Catalysed by ribonucleoside-diphosphate reductase alpha chain: AFIC_001855, AFIC_002227.
(8) dUDP <=> dUTP. ATP + dUDP <=> ADP + dUTP (R02331, EC 2.7.4.6). Catalysed by nucleoside-diphosphate kinase: ndk.

## C5 isoprenoid biosynthesis, non-mevalonate pathway (module M00096, partly present)
(1) D-Glyceraldehyde 3-phosphate + Pyruvate <=> 1-Deoxy-D-xylulose 5-phosphate. Pyruvate + D-Glyceraldehyde 3-phosphate <=> 1-Deoxy-D-xylulose 5-phosphate + CO2 (R05636, EC 2.2.1.7). Catalysed by 1-deoxy-D-xylulose-5-phosphate synthase: dxs (AFIC_002148), dxs (AFIC_002292).
(2) 1-Deoxy-D-xylulose 5-phosphate <=> 2-C-Methyl-D-erythritol 4-phosphate. 2-C-Methyl-D-erythritol 4-phosphate + NADP+ <=> 1-Deoxy-D-xylulose 5-phosphate + NADPH + H+ (R05688, EC 1.1.1.267). Catalysed by 1-deoxy-D-xylulose-5-phosphate reductoisomerase: dxr (AFIC_001587).
(3) 2-C-Methyl-D-erythritol 4-phosphate <=> 4-(Cytidine 5'-diphospho)-2-C-methyl-D-erythritol. 2-C-Methyl-D-erythritol 4-phosphate + CTP <=> 4-(Cytidine 5'-diphospho)-2-C-methyl-D-erythritol + Diphosphate (R05633, EC 2.7.7.60). Catalysed by 2-C-methyl-D-erythritol 4-phosphate cytidylyltransferase / 2-C-methyl-D-erythritol 2,4-cyclodiphosphate synthase: AFIC_001752.
(4) 4-(Cytidine 5'-diphospho)-2-C-methyl-D-erythritol <=> 2-Phospho-4-(cytidine 5'-diphospho)-2-C-methyl-D-erythritol. 4-(Cytidine 5'-diphospho)-2-C-methyl-D-erythritol + ATP <=> 2-Phospho-4-(cytidine 5'-diphospho)-2-C-methyl-D-erythritol + ADP (R05634, EC 2.7.1.148). Catalysed by 4-diphosphocytidyl-2-C-methyl-D-erythritol kinase: AFIC_002358.
(5) 2-Phospho-4-(cytidine 5'-diphospho)-2-C-methyl-D-erythritol <=> 2-C-Methyl-D-erythritol 2,4-cyclodiphosphate. 2-Phospho-4-(cytidine 5'-diphospho)-2-C-methyl-D-erythritol <=> 2-C-Methyl-D-erythritol 2,4-cyclodiphosphate + CMP (R05637, EC 4.6.1.12). Catalysed by 2-C-methyl-D-erythritol 4-phosphate cytidylyltransferase / 2-C-methyl-D-erythritol 2,4-cyclodiphosphate synthase: AFIC_001752.
(6) 2-C-Methyl-D-erythritol 2,4-cyclodiphosphate <=> 1-Hydroxy-2-methyl-2-butenyl 4-diphosphate. 2-C-Methyl-D-erythritol 2,4-cyclodiphosphate + 2 Reduced ferredoxin <=> 1-Hydroxy-2-methyl-2-butenyl 4-diphosphate + H2O + 2 Oxidized ferredoxin (R08689, EC 1.17.7.1). Catalysed by (E)-4-hydroxy-3-methylbut-2-enyl-diphosphate synthase: ispG (AFIC_000355). Alternatively: 1-Hydroxy-2-methyl-2-butenyl 4-diphosphate + H2O + Oxidized flavodoxin <=> 2-C-Methyl-D-erythritol 2,4-cyclodiphosphate + Reduced flavodoxin (R10859, EC 1.17.7.3). Catalysed by (E)-4-hydroxy-3-methylbut-2-enyl-diphosphate synthase: ispG.
(7) 1-Hydroxy-2-methyl-2-butenyl 4-diphosphate <=> Isopentenyl diphosphate. 1-Hydroxy-2-methyl-2-butenyl 4-diphosphate + 2 Reduced ferredoxin + 2 H+ <=> Isopentenyl diphosphate + 2 Oxidized ferredoxin + H2O (R05884, EC 1.17.7.4). Catalysed by 4-hydroxy-3-methylbut-2-en-1-yl diphosphate reductase: ispH (AFIC_002149), ispH (AFIC_002856).
(8) Isopentenyl diphosphate <=> Dimethylallyl diphosphate. Reaction R01123. No gene is listed for this step.

## Pimeloyl-ACP biosynthesis, BioC-BioH pathway, malonyl-ACP => pimeloyl-ACP (module M00572, partly present)
(1) Malonyl-[acyl-carrier protein] <=> Malonyl-[acp] methyl ester. Reaction R09543. No gene is listed for this step.
(2) Malonyl-[acp] methyl ester <=> 3-Ketoglutaryl-[acp] methyl ester. Malonyl-[acp] methyl ester + Malonyl-[acyl-carrier protein] <=> 3-Ketoglutaryl-[acp] methyl ester + CO2 + Acyl-carrier protein (R10115, EC 2.3.1.179, 2.3.1.41). Catalysed by 3-oxoacyl-[acyl-carrier-protein] synthase I: fabB; 3-oxoacyl-[acyl-carrier-protein] synthase II: fabF, AFIC_001978, AFIC_001979.
(3) 3-Ketoglutaryl-[acp] methyl ester <=> 3-Hydroxyglutaryl-[acp] methyl ester. 3-Ketoglutaryl-[acp] methyl ester + NADPH + H+ <=> 3-Hydroxyglutaryl-[acp] methyl ester + NADP+ (R10116, EC 1.1.1.100). Catalysed by 3-oxoacyl-[acyl-carrier protein] reductase: fabG, AFIC_002522.
(4) 3-Hydroxyglutaryl-[acp] methyl ester <=> Enoylglutaryl-[acp] methyl ester. 3-Hydroxyglutaryl-[acp] methyl ester <=> Enoylglutaryl-[acp] methyl ester + H2O (R10117, EC 4.2.1.59). Catalysed by 3-hydroxyacyl-[acyl-carrier-protein] dehydratase: fabZ, AFIC_001977.
(5) Enoylglutaryl-[acp] methyl ester <=> Glutaryl-[acp] methyl ester. Enoylglutaryl-[acp] methyl ester + NADPH + H+ <=> Glutaryl-[acp] methyl ester + NADP+ (R10118, EC 1.3.1.10). Catalysed by enoyl-[acyl-carrier protein] reductase I: fabI.
(6) Glutaryl-[acp] methyl ester <=> 3-Ketopimeloyl-[acp] methyl ester. Glutaryl-[acp] methyl ester + Malonyl-[acyl-carrier protein] <=> 3-Ketopimeloyl-[acp] methyl ester + CO2 + Acyl-carrier protein (R10119, EC 2.3.1.179, 2.3.1.41). Catalysed by 3-oxoacyl-[acyl-carrier-protein] synthase I: fabB; 3-oxoacyl-[acyl-carrier-protein] synthase II: fabF, AFIC_001978, AFIC_001979.
(7) 3-Ketopimeloyl-[acp] methyl ester <=> 3-Hydroxypimeloyl-[acp] methyl ester. 3-Ketopimeloyl-[acp] methyl ester + NADPH + H+ <=> 3-Hydroxypimeloyl-[acp] methyl ester + NADP+ (R10120, EC 1.1.1.100). Catalysed by 3-oxoacyl-[acyl-carrier protein] reductase: fabG, AFIC_002522.
(8) 3-Hydroxypimeloyl-[acp] methyl ester <=> Enoylpimeloyl-[acp] methyl ester. 3-Hydroxypimeloyl-[acp] methyl ester <=> Enoylpimeloyl-[acp] methyl ester + H2O (R10121, EC 4.2.1.59). Catalysed by 3-hydroxyacyl-[acyl-carrier-protein] dehydratase: fabZ, AFIC_001977.
(9) Enoylpimeloyl-[acp] methyl ester <=> Pimeloyl-[acyl-carrier protein] methyl ester. Enoylpimeloyl-[acp] methyl ester + NADPH + H+ <=> Pimeloyl-[acyl-carrier protein] methyl ester + NADP+ (R10122, EC 1.3.1.10). Catalysed by enoyl-[acyl-carrier protein] reductase I: fabI.
(10) Pimeloyl-[acyl-carrier protein] methyl ester <=> Pimeloyl-[acyl-carrier protein]. Reaction R09725. No gene is listed for this step.

## Formaldehyde assimilation, serine pathway (module M00346, partly present)
(1) Glycine <=> L-Serine. Reaction R00945 (AFIC_001488), as in step 6 of module M00532.
(2) L-Serine <=> Hydroxypyruvate. Reaction R00588 (AFIC_000660, AFIC_002172, AFIC_002519), as in step 7 of module M00532.
(3) Hydroxypyruvate <=> D-Glycerate. Reaction R01388 (AFIC_000043), as in step 8 of module M00532.
(4) D-Glycerate <=> 2-Phospho-D-glycerate. D-Glycerate + ATP <=> 2-Phospho-D-glycerate + ADP (R08572, EC 2.7.1.165). Catalysed by glycerate 2-kinase: AFIC_000567.
(5) 2-Phospho-D-glycerate <=> Phosphoenolpyruvate. Reaction R00658 (eno), as in step 2 of module M00003.
(6) Phosphoenolpyruvate <=> Oxaloacetate. Orthophosphate + Oxaloacetate <=> H2O + Phosphoenolpyruvate + CO2 (R00345, EC 4.1.1.31). Catalysed by phosphoenolpyruvate carboxylase: ppc (AFIC_001052).
(7) Oxaloacetate <=> (S)-Malate. Reaction R00342 (mdh), as in step 10 of module M00009.
(8) (S)-Malate <=> L-Malyl-CoA. Reaction R01256. No gene is listed for this step.
(9) L-Malyl-CoA <=> Glyoxylate. Reaction R00473. No gene is listed for this step.
(10) Glyoxylate <=> Glycine. Reaction R00588 (AFIC_000660, AFIC_002172, AFIC_002519), as in step 7 of module M00532.

## Ubiquinone biosynthesis, O2-independent, prokaryotes, chorismate (+ polyprenyl-PP) => ubiquinol (module M00989, partly present)
(1) Chorismate <=> 4-Hydroxybenzoate. Reaction R01302. No gene is listed for this step.
(2) 4-Hydroxybenzoate + all-trans-Polyprenyl diphosphate <=> 4-Hydroxy-3-polyprenylbenzoate. all-trans-Polyprenyl diphosphate + 4-Hydroxybenzoate <=> 4-Hydroxy-3-polyprenylbenzoate + Diphosphate (R05000, EC 2.5.1.39). Catalysed by 4-hydroxybenzoate polyprenyltransferase: ubiA (AFIC_002790).
(3) 4-Hydroxy-3-polyprenylbenzoate <=> 2-Polyprenylphenol. 2-Polyprenylphenol + CO2 <=> 4-Hydroxy-3-polyprenylbenzoate (R04985, EC 4.1.1.98). Catalysed by 4-hydroxy-3-polyprenylbenzoate decarboxylase: AFIC_000772; flavin prenyltransferase: AFIC_000771.
(4) 2-Polyprenylphenol <=> 2-Polyprenyl-6-hydroxyphenol. 2-Polyprenylphenol + Prephenate + Acceptor <=> 2-Polyprenyl-6-hydroxyphenol + Phenylpyruvate + CO2 + Reduced acceptor (R13439, EC 1.97.1.15). Catalysed by 2-(all-trans-polyprenyl)phenol 6-hydroxylase (prephenate) UbiU: AFIC_000774; 2-(all-trans-polyprenyl)phenol 6-hydroxylase (prephenate) UbiV: AFIC_000775.
(5) 2-Polyprenyl-6-hydroxyphenol <=> 2-Polyprenyl-6-methoxyphenol. 2-Polyprenyl-6-hydroxyphenol + S-Adenosyl-L-methionine <=> 2-Polyprenyl-6-methoxyphenol + S-Adenosyl-L-homocysteine (R08769, EC 2.1.1.222). Catalysed by 2-polyprenyl-6-hydroxyphenyl methylase / 3-demethylubiquinone-9 3-methyltransferase: ubiG (AFIC_000378).
(6) 2-Polyprenyl-6-methoxyphenol <=> 2-Methoxy-6-all-trans-polyprenyl-1,4-benzoquinol. 2-Polyprenyl-6-methoxyphenol + Prephenate + Acceptor <=> 2-Methoxy-6-all-trans-polyprenyl-1,4-benzoquinol + Phenylpyruvate + CO2 + Reduced acceptor (R13440, EC 1.97.1.15). Catalysed by 2-(all-trans-polyprenyl)phenol 6-hydroxylase (prephenate) UbiU: AFIC_000774; 2-(all-trans-polyprenyl)phenol 6-hydroxylase (prephenate) UbiV: AFIC_000775.
(7) 2-Methoxy-6-all-trans-polyprenyl-1,4-benzoquinol <=> 5-Methoxy-2-methyl-3-(all-trans-polyprenyl)benzene-1,4-diol. S-Adenosyl-L-methionine + 2-Methoxy-6-all-trans-polyprenyl-1,4-benzoquinol <=> S-Adenosyl-L-homocysteine + 5-Methoxy-2-methyl-3-(all-trans-polyprenyl)benzene-1,4-diol (R09737, EC 2.1.1.201). Catalysed by demethylmenaquinone methyltransferase / 2-methoxy-6-polyprenyl-1,4-benzoquinol methylase: ubiE (AFIC_000046).
(8) 5-Methoxy-2-methyl-3-(all-trans-polyprenyl)benzene-1,4-diol <=> 3-Demethylubiquinol. 5-Methoxy-2-methyl-3-(all-trans-polyprenyl)benzene-1,4-diol + Prephenate + Acceptor <=> 3-Demethylubiquinol + Phenylpyruvate + CO2 + Reduced acceptor (R13441, EC 1.97.1.15). Catalysed by 2-(all-trans-polyprenyl)phenol 6-hydroxylase (prephenate) UbiU: AFIC_000774; 2-(all-trans-polyprenyl)phenol 6-hydroxylase (prephenate) UbiV: AFIC_000775.
(9) 3-Demethylubiquinol <=> Ubiquinol. S-Adenosyl-L-methionine + 3-Demethylubiquinol <=> S-Adenosyl-L-homocysteine + Ubiquinol (R12657, EC 2.1.1.64). Catalysed by 2-polyprenyl-6-hydroxyphenyl methylase / 3-demethylubiquinone-9 3-methyltransferase: ubiG.

## De novo pyrimidine biosynthesis, glutamine (+ PRPP) => UMP (module M00051, partly present)
(1) L-Glutamine <=> Carbamoyl phosphate. 2 ATP + L-Glutamine + HCO3- + H2O <=> 2 ADP + Orthophosphate + L-Glutamate + Carbamoyl phosphate (R00575, EC 6.3.5.5). Catalysed by carbamoyl-phosphate synthase large subunit: carB (AFIC_000878); carbamoyl-phosphate synthase small subunit: carA (AFIC_000882).
(2) Carbamoyl phosphate <=> N-Carbamoyl-L-aspartate. Carbamoyl phosphate + L-Aspartate <=> Orthophosphate + N-Carbamoyl-L-aspartate (R01397, EC 2.1.3.2). Catalysed by aspartate carbamoyltransferase catalytic subunit: AFIC_001436.
(3) N-Carbamoyl-L-aspartate <=> (S)-Dihydroorotate. (S)-Dihydroorotate + H2O <=> N-Carbamoyl-L-aspartate (R01993, EC 3.5.2.3). Catalysed by dihydroorotase: AFIC_001435, AFIC_002334.
(4) (S)-Dihydroorotate <=> Orotate. (S)-Dihydroorotate + Quinone <=> Orotate + Hydroquinone (R01868, EC 1.3.5.2). Catalysed by dihydroorotate dehydrogenase: AFIC_002963.
(5) Orotate + 5-Phospho-alpha-D-ribose 1-diphosphate <=> Orotidine 5'-phosphate. Orotidine 5'-phosphate + Diphosphate <=> Orotate + 5-Phospho-alpha-D-ribose 1-diphosphate (R01870, EC 2.4.2.10). Catalysed by orotate phosphoribosyltransferase: pyrE (AFIC_000522).
(6) Orotidine 5'-phosphate <=> UMP. Orotidine 5'-phosphate <=> UMP + CO2 (R00965, EC 4.1.1.23). Catalysed by orotidine-5'-phosphate decarboxylase: pyrF (AFIC_000159).

## Siroheme biosynthesis, glutamyl-tRNA => siroheme (module M00846, partly present)
(1) L-Glutamyl-tRNA(Glu) <=> (S)-4-Amino-5-oxopentanoate. Reaction R04109. No gene is listed for this step.
(2) (S)-4-Amino-5-oxopentanoate <=> 5-Aminolevulinate. Reaction R02272. No gene is listed for this step.
(3) 5-Aminolevulinate <=> Porphobilinogen. Reaction R00036 (hemB), as in step 4 of module M00121.
(4) Porphobilinogen <=> Hydroxymethylbilane. Reaction R00084 (hemC), as in step 5 of module M00121.
(5) Hydroxymethylbilane <=> Uroporphyrinogen III. Reaction R03165 (AFIC_000249, AFIC_001054), as in step 6 of module M00121.
(6) Uroporphyrinogen III <=> Precorrin 2. 2 S-Adenosyl-L-methionine + Uroporphyrinogen III <=> 2 S-Adenosyl-L-homocysteine + Precorrin 2 (R03194, EC 2.1.1.107). Catalysed by uroporphyrin-III C-methyltransferase / precorrin-2 dehydrogenase / sirohydrochlorin ferrochelatase: cysG (AFIC_000614).
(7) Precorrin 2 <=> Sirohydrochlorin. Precorrin 2 + NAD+ <=> Sirohydrochlorin + NADH + H+ (R03947, EC 1.3.1.76). Catalysed by uroporphyrin-III C-methyltransferase / precorrin-2 dehydrogenase / sirohydrochlorin ferrochelatase: cysG.
(8) Sirohydrochlorin <=> Siroheme. Siroheme + 2 H+ <=> Fe2+ + Sirohydrochlorin (R02864, EC 4.99.1.4). Catalysed by uroporphyrin-III C-methyltransferase / precorrin-2 dehydrogenase / sirohydrochlorin ferrochelatase: cysG.

## Pyrimidine deoxyribonucleotide biosynthesis, UDP => dTTP (module M00938, partly present)
(1) UDP <=> dUDP. Reaction R02018 (AFIC_001855, AFIC_002227), as in step 7 of module M00053.
(2) dUDP <=> dUTP. Reaction R02331 (ndk), as in step 8 of module M00053.
(3) dUTP <=> dUMP. dUTP + H2O <=> dUMP + Diphosphate (R02100, EC 3.6.1.23). Catalysed by dUTP diphosphatase: dut (AFIC_000049).
(4) dUMP <=> dTMP. dUMP + 5,10-Methylenetetrahydrofolate <=> Dihydrofolate + dTMP (R02101, EC 2.1.1.45). Catalysed by thymidylate synthase: AFIC_000999.
(5) dTMP <=> dTDP. ATP + dTMP <=> ADP + dTDP (R02094, EC 2.7.4.9). Catalysed by dTMP kinase: tmk (AFIC_001736).
(6) dTDP <=> dTTP. ATP + dTDP <=> ADP + dTTP (R02093, EC 2.7.4.6). Catalysed by nucleoside-diphosphate kinase: ndk.

## Thiamine biosynthesis, prokaryotes, AIR (+ DXP/glycine) => TMP/TPP (module M00895, partly present)
(1) Sulfur-carrier protein <=> Adenylyl-[sulfur-carrier protein]. Reaction R07459. No gene is listed for this step.
(2) Adenylyl-[sulfur-carrier protein] <=> Thiocarboxy-[sulfur-carrier protein]. Reaction R07461. No gene is listed for this step.
(3) New starting compound: Glycine <=> Iminoglycine. Glycine + Oxygen <=> Iminoglycine + Hydrogen peroxide (R07463, EC 1.4.3.19). Catalysed by glycine oxidase: AFIC_000770, thiO (AFIC_002421).
(4) 1-Deoxy-D-xylulose 5-phosphate + Iminoglycine + Thiocarboxy-[sulfur-carrier protein] <=> 2-[(2R,5Z)-2-Carboxy-4-methylthiazol-5(2H)-ylidene]ethyl phosphate. 1-Deoxy-D-xylulose 5-phosphate + Iminoglycine + Thiocarboxy-[sulfur-carrier protein] <=> 2-[(2R,5Z)-2-Carboxy-4-methylthiazol-5(2H)-ylidene]ethyl phosphate + Sulfur-carrier protein + 2 H2O (R10247, EC 2.8.1.10). Catalysed by thiazole synthase: AFIC_002423.
(5) 2-[(2R,5Z)-2-Carboxy-4-methylthiazol-5(2H)-ylidene]ethyl phosphate <=> 2-(2-Carboxy-4-methylthiazol-5-yl)ethyl phosphate. Reaction R09977. No gene is listed for this step.
(6) New starting compound: Aminoimidazole ribotide <=> 4-Amino-2-methyl-5-(phosphooxymethyl)pyrimidine. Aminoimidazole ribotide + S-Adenosyl-L-methionine <=> 4-Amino-2-methyl-5-(phosphooxymethyl)pyrimidine + 5'-Deoxyadenosine + L-Methionine + Formate + CO (R03472, EC 4.1.99.17). Catalysed by phosphomethylpyrimidine synthase: thiC (AFIC_002425).
(7) 4-Amino-2-methyl-5-(phosphooxymethyl)pyrimidine <=> 4-Amino-5-hydroxymethyl-2-methylpyrimidine diphosphate. ATP + 4-Amino-2-methyl-5-(phosphooxymethyl)pyrimidine <=> ADP + 4-Amino-5-hydroxymethyl-2-methylpyrimidine diphosphate (R04509, EC 2.7.4.7). Catalysed by hydroxymethylpyrimidine/phosphomethylpyrimidine kinase: thiD (AFIC_001083).
(8) 4-Amino-5-hydroxymethyl-2-methylpyrimidine diphosphate + 2-(2-Carboxy-4-methylthiazol-5-yl)ethyl phosphate <=> Thiamin monophosphate. 4-Amino-5-hydroxymethyl-2-methylpyrimidine diphosphate + 2-(2-Carboxy-4-methylthiazol-5-yl)ethyl phosphate <=> Thiamin monophosphate + Diphosphate + CO2 (R10712, EC 2.5.1.3). Catalysed by thiamine-phosphate pyrophosphorylase: AFIC_002424, AFIC_002839.
(9) Thiamin monophosphate <=> Thiamin diphosphate. ATP + Thiamin monophosphate <=> ADP + Thiamin diphosphate (R00617, EC 2.7.4.16). Catalysed by thiamine-monophosphate kinase: thiL (AFIC_001494).

## Pyridoxal phosphate biosynthesis, erythrose-4P => pyridoxal-P (module M00124, partly present)
(1) D-Erythrose 4-phosphate <=> 4-Phospho-D-erythronate. Reaction R01825. No gene is listed for this step.
(2) 4-Phospho-D-erythronate <=> 2-Oxo-3-hydroxy-4-phosphobutanoate. Reaction R04210. No gene is listed for this step.
(3) 2-Oxo-3-hydroxy-4-phosphobutanoate <=> O-Phospho-4-hydroxy-L-threonine. O-Phospho-4-hydroxy-L-threonine + 2-Oxoglutarate <=> 2-Oxo-3-hydroxy-4-phosphobutanoate + L-Glutamate (R05085, EC 2.6.1.52). Catalysed by phosphoserine aminotransferase: AFIC_002698.
(4) O-Phospho-4-hydroxy-L-threonine <=> 2-Amino-3-oxo-4-phosphonooxybutyrate. O-Phospho-4-hydroxy-L-threonine + NAD+ <=> 2-Amino-3-oxo-4-phosphonooxybutyrate + NADH + H+ (R05681, EC 1.1.1.262). Catalysed by 4-hydroxythreonine-4-phosphate dehydrogenase: pdxA (AFIC_001902).
(5) 2-Amino-3-oxo-4-phosphonooxybutyrate <=> 3-Amino-2-oxopropyl phosphate. 2-Amino-3-oxo-4-phosphonooxybutyrate <=> 3-Amino-2-oxopropyl phosphate + CO2 (R07406, EC 1.1.1.262). Catalysed by 4-hydroxythreonine-4-phosphate dehydrogenase: pdxA.
(6) 3-Amino-2-oxopropyl phosphate <=> Pyridoxine phosphate. 3-Amino-2-oxopropyl phosphate + 1-Deoxy-D-xylulose 5-phosphate <=> Pyridoxine phosphate + Orthophosphate + 2 H2O (R05838, EC 2.6.99.2). Catalysed by pyridoxine 5-phosphate synthase: AFIC_001470.
(7) Pyridoxine phosphate <=> Pyridoxal phosphate. Pyridoxine phosphate + Oxygen <=> Hydrogen peroxide + Pyridoxal phosphate (R00278, EC 1.4.3.5). Catalysed by pyridoxamine 5'-phosphate oxidase: pdxH (AFIC_002306).

## Denitrification, nitrate => nitrogen (module M00529, partly present)
(1) Nitrate <=> Nitrite. Reaction R00798 (AFIC_000780, narH, AFIC_001712, narI), as in step 1 of module M00531.
(2) Nitrite <=> Nitric oxide. Nitric oxide + H2O + Ferricytochrome c <=> Nitrite + Ferrocytochrome c + H+ (R00783, EC 1.7.2.1). Catalysed by nitrite reductase (NO-forming): AFIC_001207, nirK (AFIC_002550). Alternatively: Nitric oxide + H2O + Oxidized azurin <=> Nitrite + Reduced azurin + H+ (R00785, EC 1.7.2.1). Catalysed by nitrite reductase (NO-forming): AFIC_001207, nirK.
(3) Nitric oxide <=> Nitrous oxide. 2 Nitric oxide + 2 Ferrocytochrome c + 2 H+ <=> Nitrous oxide + 2 Ferricytochrome c + H2O (R00294, EC 1.7.2.5). Catalysed by nitric oxide reductase subunit C: AFIC_002545; nitric oxide reductase subunit B: AFIC_002546.
(4) Nitrous oxide <=> Nitrogen. Reaction R02804. No gene is listed for this step.

## Trehalose biosynthesis, D-glucose-1P => trehalose (module M00565, partly present)
(1) D-Glucose 1-phosphate <=> ADP-glucose. Reaction R00948. No gene is listed for this step.
(2) ADP-glucose <=> Amylose. Reaction R02421. No gene is listed for this step.
(3) Amylose <=> Starch (R02110, EC 2.4.1.18). Catalysed by 1,4-alpha-glucan branching enzyme: glgB (AFIC_002463).
(4) Starch <=> Maltodextrin. Starch + n H2O <=> (n+1) Maltodextrin (R11261, EC 3.2.1.68). Catalysed by isoamylase: glgX (AFIC_002464).
(5) Maltodextrin <=> 1-alpha-D-[(1->4)-alpha-D-Glucosyl](n-1)-alpha-D-glucopyranoside (R01824, EC 5.4.99.15). Catalysed by (1->4)-alpha-D-glucan 1-alpha-D-glucosylmutase: treY (AFIC_002466).
(6) 1-alpha-D-[(1->4)-alpha-D-Glucosyl](n-1)-alpha-D-glucopyranoside <=> alpha,alpha-Trehalose. 1-alpha-D-[(1->4)-alpha-D-Glucosyl](n-1)-alpha-D-glucopyranoside + H2O <=> alpha,alpha-Trehalose + Maltodextrin (R11256, EC 3.2.1.141). Catalysed by maltooligosyltrehalose trehalohydrolase: treZ (AFIC_002465).

## Methionine degradation (module M00035, partly present)
(1) L-Methionine <=> S-Adenosyl-L-methionine. Orthophosphate + Diphosphate + S-Adenosyl-L-methionine <=> ATP + L-Methionine + H2O (R00177, EC 2.5.1.6). Catalysed by S-adenosylmethionine synthetase: metK (AFIC_001062).
(2) S-Adenosyl-L-methionine <=> S-Adenosyl-L-homocysteine. S-Adenosyl-L-methionine + DNA cytosine <=> S-Adenosyl-L-homocysteine + 5-Methylcytosine in DNA (R04858, EC 2.1.1.37). Catalysed by DNA (cytosine-5)-methyltransferase 1: AFIC_003022.
(3) S-Adenosyl-L-homocysteine <=> L-Homocysteine. S-Adenosyl-L-homocysteine + H2O <=> Adenosine + L-Homocysteine (R00192, EC 3.13.2.1). Catalysed by adenosylhomocysteinase: ahcY (AFIC_001063).
(4) L-Serine + L-Homocysteine <=> L-Cystathionine. Reaction R01290. No gene is listed for this step.

## CMP-KDO biosynthesis, ribulose-5P => CMP-KDO (module M00063, partly present)
(1) D-Ribulose 5-phosphate <=> D-Arabinose 5-phosphate. D-Arabinose 5-phosphate <=> D-Ribulose 5-phosphate (R01530, EC 5.3.1.13). Catalysed by arabinose-5-phosphate isomerase: AFIC_000733.
(2) D-Arabinose 5-phosphate <=> 3-Deoxy-D-manno-octulosonate 8-phosphate. 3-Deoxy-D-manno-octulosonate 8-phosphate + Orthophosphate <=> Phosphoenolpyruvate + D-Arabinose 5-phosphate + H2O (R03254, EC 2.5.1.55). Catalysed by 2-dehydro-3-deoxyphosphooctonate aldolase (KDO 8-P synthase): kdsA (AFIC_001613).
(3) 3-Deoxy-D-manno-octulosonate 8-phosphate <=> 3-Deoxy-D-manno-octulosonate. Reaction R03350. No gene is listed for this step.
(4) 3-Deoxy-D-manno-octulosonate <=> CMP-3-deoxy-D-manno-octulosonate. CTP + 3-Deoxy-D-manno-octulosonate <=> Diphosphate + CMP-3-deoxy-D-manno-octulosonate (R03351, EC 2.7.7.38). Catalysed by 3-deoxy-manno-octulosonate cytidylyltransferase (CMP-KDO synthetase): AFIC_000575.

## C1-unit interconversion, prokaryotes (module M00140, partly present)
(1) Tetrahydrofolate <=> 5,10-Methylenetetrahydrofolate. Reaction R00945 (AFIC_001488), as in step 6 of module M00532.
(2) 5,10-Methylenetetrahydrofolate <=> 5,10-Methenyltetrahydrofolate. 5,10-Methylenetetrahydrofolate + NADP+ <=> 5,10-Methenyltetrahydrofolate + NADPH (R01220, EC 1.5.1.5). Catalysed by methylenetetrahydrofolate dehydrogenase (NADP+) / methenyltetrahydrofolate cyclohydrolase: folD (AFIC_000263).
(3) 5,10-Methenyltetrahydrofolate <=> 10-Formyltetrahydrofolate. 5,10-Methenyltetrahydrofolate + H2O <=> 10-Formyltetrahydrofolate + H+ (R01655, EC 3.5.4.9). Catalysed by methylenetetrahydrofolate dehydrogenase (NADP+) / methenyltetrahydrofolate cyclohydrolase: folD.
(4) 10-Formyltetrahydrofolate <=> Tetrahydrofolate. Reaction R00943. No gene is listed for this step.

## Isoleucine biosynthesis, pyruvate => 2-oxobutanoate (module M00535, partly present)
(1) Pyruvate <=> (R)-2-Methylmalate. Reaction R07399. No gene is listed for this step.
(2) (R)-2-Methylmalate <=> 2-Methylmaleate. (R)-2-Methylmalate <=> 2-Methylmaleate + H2O (R03896, EC 4.2.1.35). Catalysed by 3-isopropylmalate/(R)-2-methylmalate dehydratase large subunit: leuC; 3-isopropylmalate/(R)-2-methylmalate dehydratase small subunit: leuD.
(3) 2-Methylmaleate <=> D-erythro-3-Methylmalate. 2-Methylmaleate + H2O <=> D-erythro-3-Methylmalate (R03898, EC 4.2.1.35). Catalysed by 3-isopropylmalate/(R)-2-methylmalate dehydratase large subunit: leuC; 3-isopropylmalate/(R)-2-methylmalate dehydratase small subunit: leuD.
(4) D-erythro-3-Methylmalate <=> 2-Oxobutanoate. 2-Oxobutanoate + CO2 + NADH + H+ <=> D-erythro-3-Methylmalate + NAD+ (R00994, EC 1.1.1.85). Catalysed by 3-isopropylmalate dehydrogenase: leuB.

## Proline metabolism (module M00972, partly present)
(1) L-Ornithine <=> L-Glutamate 5-semialdehyde. L-Ornithine + 2-Oxoglutarate <=> L-Glutamate 5-semialdehyde + L-Glutamate (R00667, EC 2.6.1.13). Catalysed by ornithine--oxo-acid transaminase: AFIC_002145.
(2) L-Glutamate 5-semialdehyde <=> (S)-1-Pyrroline-5-carboxylate. L-Glutamate 5-semialdehyde <=> (S)-1-Pyrroline-5-carboxylate + H2O (R03314). Non-enzymatic.
(3) (S)-1-Pyrroline-5-carboxylate <=> L-Proline. L-Proline + NAD+ <=> (S)-1-Pyrroline-5-carboxylate + NADH + H+ (R01248, EC 1.5.1.2). Catalysed by pyrroline-5-carboxylate reductase: proC. Alternatively: Reaction R01251 (proC), as in step 4 of module M00015.
(4) L-Proline <=> (S)-1-Pyrroline-5-carboxylate. Reaction R01253. No gene is listed for this step.

## Guanine ribonucleotide degradation, GMP => Urate (module M00959, partly present)
(1) GMP <=> Guanosine. GMP + H2O <=> Guanosine + Orthophosphate (R01227, EC 3.1.3.5). Catalysed by 5'/3'-nucleotidase: surE.
(2) Guanosine <=> Guanine. Guanosine + Orthophosphate <=> Guanine + alpha-D-Ribose 1-phosphate (R02147, EC 2.4.2.1). Catalysed by purine-nucleoside/S-methyl-5'-thioadenosine phosphorylase / adenosine deaminase: pgeF.
(3) Guanine <=> Xanthine. Reaction R01676. No gene is listed for this step.
(4) Xanthine <=> Urate. Reaction R02103 (AFIC_001277, AFIC_001278, AFIC_001279), as in step 7 of module M00958.

## Thiamine salvage pathway, HMP/HET => TMP (module M00899, partly present)
(1) 5-(2-Hydroxyethyl)-4-methylthiazole <=> 4-Methyl-5-(2-phosphooxyethyl)thiazole. Reaction R04448. No gene is listed for this step.
(2) New starting compound: 4-Amino-5-hydroxymethyl-2-methylpyrimidine <=> 4-Amino-2-methyl-5-(phosphooxymethyl)pyrimidine. ATP + 4-Amino-5-hydroxymethyl-2-methylpyrimidine <=> ADP + 4-Amino-2-methyl-5-(phosphooxymethyl)pyrimidine (R03471, EC 2.7.1.49). Catalysed by hydroxymethylpyrimidine/phosphomethylpyrimidine kinase: thiD.
(3) 4-Amino-2-methyl-5-(phosphooxymethyl)pyrimidine <=> 4-Amino-5-hydroxymethyl-2-methylpyrimidine diphosphate. Reaction R04509 (thiD), as in step 7 of module M00895.
(4) 4-Amino-5-hydroxymethyl-2-methylpyrimidine diphosphate + 4-Methyl-5-(2-phosphooxyethyl)thiazole <=> Thiamin monophosphate. 4-Amino-5-hydroxymethyl-2-methylpyrimidine diphosphate + 4-Methyl-5-(2-phosphooxyethyl)thiazole <=> Diphosphate + Thiamin monophosphate (R03223, EC 2.5.1.3). Catalysed by thiamine-phosphate pyrophosphorylase: AFIC_002424, AFIC_002839.

## UDP-MurNAc biosynthesis, anhMurNAc => UDP-MurNAc (module M00996, partly present)
(1) 1,6-Anhydro-N-acetyl-beta-muramate <=> N-Acetylmuramic acid 6-phosphate. ATP + 1,6-Anhydro-N-acetyl-beta-muramate + H2O <=> ADP + N-Acetylmuramic acid 6-phosphate (R12755, EC 2.7.1.170). Catalysed by anhydro-N-acetylmuramic acid kinase: AFIC_001831.
(2) N-Acetylmuramic acid 6-phosphate <=> N-Acetylmuramate. Reaction R11785. No gene is listed for this step.
(3) N-Acetylmuramate <=> N-Acetylmuramic acid alpha-1-phosphate. N-Acetylmuramate + ATP <=> N-Acetylmuramic acid alpha-1-phosphate + ADP (R11024, EC 2.7.1.221). Catalysed by N-acetylmuramate 1-kinase: tsaE (AFIC_000051).
(4) N-Acetylmuramic acid alpha-1-phosphate <=> UDP-N-acetylmuramate. N-Acetylmuramic acid alpha-1-phosphate + UTP <=> UDP-N-acetylmuramate + Diphosphate (R11025, EC 2.7.7.99). Catalysed by N-acetyl-alpha-D-muramate 1-phosphate uridylyltransferase: AFIC_000053.

## C10-C20 isoprenoid biosynthesis, bacteria (module M00364, partly present)
(1) Dimethylallyl diphosphate + Isopentenyl diphosphate <=> Geranyl diphosphate. Dimethylallyl diphosphate + Isopentenyl diphosphate <=> Diphosphate + Geranyl diphosphate (R01658, EC 2.5.1.1). Catalysed by farnesyl diphosphate synthase: AFIC_000358.
(2) Geranyl diphosphate + Isopentenyl diphosphate <=> trans,trans-Farnesyl diphosphate. Geranyl diphosphate + Isopentenyl diphosphate <=> Diphosphate + trans,trans-Farnesyl diphosphate (R02003, EC 2.5.1.10). Catalysed by farnesyl diphosphate synthase: AFIC_000358.
(3) trans,trans-Farnesyl diphosphate + Isopentenyl diphosphate <=> Geranylgeranyl diphosphate. Reaction R02061. No gene is listed for this step.

## GABA biosynthesis, eukaryotes, putrescine => GABA (module M00135, partly present)
(1) Putrescine <=> N-Acetylputrescine. Reaction R01156. No gene is listed for this step.
(2) N-Acetylputrescine <=> N4-Acetylaminobutanal. N-Acetylputrescine + H2O + Oxygen <=> N4-Acetylaminobutanal + Ammonia + Hydrogen peroxide (R04025, EC 1.4.3.4). Catalysed by monoamine oxidase: AFIC_000267.
(3) N4-Acetylaminobutanal <=> 4-Acetamidobutanoate. N4-Acetylaminobutanal + NAD+ + H2O <=> 4-Acetamidobutanoate + NADH + H+ (R05050, EC 1.2.1.3). Catalysed by aldehyde dehydrogenase (NAD+): AFIC_000845.
(4) 4-Acetamidobutanoate <=> 4-Aminobutanoate. Reaction R01987. No gene is listed for this step.

## Glycogen degradation, glycogen => glucose-6P (module M00855, partly present)
(1) Starch <=> D-Glucose 1-phosphate. Starch + Orthophosphate <=> Amylose + D-Glucose 1-phosphate (R02111, EC 2.4.1.1). Catalysed by glycogen phosphorylase: AFIC_000080; 4-alpha-glucanotransferase: malQ (AFIC_002460).
(2) D-Glucose 1-phosphate <=> D-Glucose 6-phosphate (R08639, EC 5.4.2.2). Catalysed by phosphomannomutase / phosphoglucomutase: AFIC_000531.

## GDP-DDmanHep biosynthesis, sedoheptulose-7P => GDP-DDmanHep (module M01028, partly present)
(1) Sedoheptulose 7-phosphate <=> D-glycero-alpha-D-manno-Heptose 7-phosphate (R09769, EC 5.3.1.28). Catalysed by D-sedoheptulose 7-phosphate isomerase: AFIC_001072, AFIC_002643.
(2) D-glycero-alpha-D-manno-Heptose 7-phosphate <=> D-glycero-alpha-D-manno-Heptose 1,7-bisphosphate. Reaction R09770. No gene is listed for this step.
(3) D-glycero-alpha-D-manno-Heptose 1,7-bisphosphate <=> D-glycero-alpha-D-manno-Heptose 1-phosphate. D-glycero-alpha-D-manno-Heptose 1,7-bisphosphate + H2O <=> D-glycero-alpha-D-manno-Heptose 1-phosphate + Orthophosphate (R09771, EC 3.1.3.83). Catalysed by D-glycero-D-manno-heptose 1,7-bisphosphate phosphatase: AFIC_001071.
(4) D-glycero-alpha-D-manno-Heptose 1-phosphate <=> GDP-D-glycero-alpha-D-manno-heptose. Reaction R09772. No gene is listed for this step.

## Further reactions
- 3-Hydroxypropionyl-CoA <=> Propenoyl-CoA. 3-Hydroxypropionyl-CoA <=> Propenoyl-CoA + H2O (R03045, EC 4.2.1.17). Catalysed by enoyl-CoA hydratase: AFIC_002499; 3-hydroxyacyl-CoA dehydrogenase / enoyl-CoA hydratase / 3-hydroxybutyryl-CoA epimerase: AFIC_000947.
